Model Exported from COBRA Toolbox (emilpaulitz/PCM): MetaCyc:pyrimidine deoxyribonucleotides de novo biosynthesis I
Organism: Arabidopsis thaliana
5 reactions and 3 genes.

reaction | equation | compartment | EC | gene rule | PMID
R02326: ATP:dCDP phosphotransferase | Adenosine 5-triphosphate + H+, proton + dCDP ⇌ Adenosine 5-diphosphate + dCTP | chloroplast | 2.7.4.6 | NDPK3 [At4g11010] or NDPK2 [At5g63310] or AT4G23900 [At4g23900] | -
R02093: ATP:dTDP phosphotransferase | Adenosine 5-triphosphate + H+, proton + dTDP ⇌ Adenosine 5-diphosphate + dTTP | chloroplast | 2.7.4.6 | NDPK3 [At4g11010] or NDPK2 [At5g63310] or AT4G23900 [At4g23900] | -
R02331: ATP:dUDP phosphotransferase | Adenosine 5-triphosphate + dUDP ⇌ Adenosine 5-diphosphate + dUTP | chloroplast | 2.7.4.6 | NDPK3 [At4g11010] or NDPK2 [At5g63310] or AT4G23900 [At4g23900] | -
R02100: dUTP nucleotidohydrolase | H2O, water + H+, proton + dUTP → Diphosphate, Pyrophosphate + dUMP | chloroplast | 3.6.1.23 | unknown gene | -
R02094: ATP:dTMP phosphotransferase | Adenosine 5-triphosphate + H+, proton + dTMP → Adenosine 5-diphosphate + dTDP | chloroplast | 2.7.4.12, 2.7.4.9 | - | -

Genes: NDPK3, NDPK2, AT4G23900